A KEGG organism pathway
Organism: Populus alba (white poplar) (Eukaryotes > Plants > Eudicots > Willow family) (part 2 of 14)
Projected from a reference pathway through KEGG orthologs, so not all of it need apply to this organism.

Reaction sequence 5:
(4) (GlcNAc)2 (Man)1 (PP-Dol)1 <=> (GlcNAc)2 (Man)2 (PP-Dol)1. GDP-D-mannose + G00003 <=> GDP + G00004 (R05973, EC 2.4.1.132). Catalysed by alpha-1,3/alpha-1,6-mannosyltransferase: 118038297.
(5) (GlcNAc)2 (Man)2 (PP-Dol)1 <=> (GlcNAc)2 (Man)3 (PP-Dol)1. GDP-D-mannose + G00004 <=> GDP + G00005 (R06238, EC 2.4.1.257). Catalysed by alpha-1,3/alpha-1,6-mannosyltransferase: 118038297.
(6) (GlcNAc)2 (Man)3 (PP-Dol)1 <=> (GlcNAc)2 (Man)4 (PP-Dol)1. G00005 + GDP-D-mannose <=> G10526 + GDP (R06127, EC 2.4.1.131). Catalysed by alpha-1,2-mannosyltransferase: 118044718.
(7) (GlcNAc)2 (Man)4 (PP-Dol)1 <=> (GlcNAc)2 (Man)5 (PP-Dol)1. G10526 + GDP-D-mannose <=> G00006 + GDP (R06128, EC 2.4.1.131). Catalysed by alpha-1,2-mannosyltransferase: 118044718.
(8) (GlcNAc)2 (Man)5 (PP-Dol)1 <=> (GlcNAc)2 (Man)6 (PP-Dol)1. Dolichyl phosphate D-mannose + G00006 <=> Dolichyl phosphate + G10595 (R06258, EC 2.4.1.258). Catalysed by alpha-1,3-mannosyltransferase: 118041494.
(9) (GlcNAc)2 (Man)6 (PP-Dol)1 <=> (GlcNAc)2 (Man)7 (PP-Dol)1. Dolichyl phosphate D-mannose + G10595 <=> Dolichyl phosphate + G10596 (R06259, EC 2.4.1.259). Catalysed by alpha-1,2-mannosyltransferase: 118038313.
(10) (GlcNAc)2 (Man)7 (PP-Dol)1 <=> (GlcNAc)2 (Man)8 (PP-Dol)1. Dolichyl phosphate D-mannose + G10596 <=> Dolichyl phosphate + G10597 (R06260, EC 2.4.1.260). Catalysed by alpha-1,6-mannosyltransferase: 118042166.
(11) (GlcNAc)2 (Man)8 (PP-Dol)1 <=> (GlcNAc)2 (Man)9 (PP-Dol)1. Dolichyl phosphate D-mannose + G10597 <=> Dolichyl phosphate + G00007 (R06261, EC 2.4.1.261). Catalysed by alpha-1,2-mannosyltransferase: 118038313.
(12) From the substrate of step 1: Dolichyl phosphate <=> Dolichyl beta-D-glucosyl phosphate. UDP-glucose + Dolichyl phosphate <=> UDP + Dolichyl beta-D-glucosyl phosphate (R01005, EC 2.4.1.117). Catalysed by dolichyl-phosphate beta-glucosyltransferase: 118052376, 118059723.
(13) Dolichyl beta-D-glucosyl phosphate + (GlcNAc)2 (Man)9 (PP-Dol)1 <=> (Glc)1 (GlcNAc)2 (Man)9 (PP-Dol)1. Dolichyl D-glucosyl phosphate + G00007 <=> Dolichyl phosphate + G10598 (R06262, EC 2.4.1.267). Catalysed by alpha-1,3-glucosyltransferase: 118029742, 118055985.
(14) (Glc)1 (GlcNAc)2 (Man)9 (PP-Dol)1 <=> (Glc)2 (GlcNAc)2 (Man)9 (PP-Dol)1. Dolichyl D-glucosyl phosphate + G10598 <=> Dolichyl phosphate + G10599 (R06263, EC 2.4.1.265). Catalysed by alpha-1,3-glucosyltransferase: 118049473.
(15) (Glc)2 (GlcNAc)2 (Man)9 (PP-Dol)1 <=> (Glc)3 (GlcNAc)2 (Man)9 (PP-Dol)1. Dolichyl D-glucosyl phosphate + G10599 <=> Dolichyl phosphate + G00008 (R06264, EC 2.4.1.256). Catalysed by alpha-1,2-glucosyltransferase: 118053372.

Reaction sequence 6:
(1) CO2 + D-Ribulose 1,5-bisphosphate <=> 3-Phospho-D-glycerate. D-Ribulose 1,5-bisphosphate + CO2 + H2O <=> 2 3-Phospho-D-glycerate (R00024, EC 4.1.1.39). Catalysed by ribulose-bisphosphate carboxylase large chain: 118042595, 118045964, 118058060, rbcL (4178172); ribulose-bisphosphate carboxylase small chain: 118029738, 118051575, 118055981.
(2) 3-Phospho-D-glycerate <=> 3-Phospho-D-glyceroyl phosphate. ATP + 3-Phospho-D-glycerate <=> ADP + 3-Phospho-D-glyceroyl phosphate (R01512, EC 2.7.2.3). Catalysed by phosphoglycerate kinase: 118043073, 118043074, 118045925, 118055740, 118055741.
(3) 3-Phospho-D-glyceroyl phosphate <=> D-Glyceraldehyde 3-phosphate. D-Glyceraldehyde 3-phosphate + Orthophosphate + NAD+ <=> 3-Phospho-D-glyceroyl phosphate + NADH + H+ (R01061, EC 1.2.1.12). Catalysed by glyceraldehyde 3-phosphate dehydrogenase (phosphorylating): 118042841, 118043079, 118044736, 118048822, 118053494, 118055744, 118057607. Alternatively: D-Glyceraldehyde 3-phosphate + Orthophosphate + NADP+ <=> 3-Phospho-D-glyceroyl phosphate + NADPH + H+ (R01063, EC 1.2.1.13). Catalysed by glyceraldehyde-3-phosphate dehydrogenase (NADP+) (phosphorylating): 118041836, 118042057, 118044122, 118061901.
(4) D-Glyceraldehyde 3-phosphate <=> Glycerone phosphate (R01015, EC 5.3.1.1). Catalysed by triosephosphate isomerase (TIM): 118028015, 118040503, 118052289, 118053720, 118058775, 118059717.
(5) D-Glyceraldehyde 3-phosphate + Glycerone phosphate <=> D-Fructose 1,6-bisphosphate. D-Fructose 1,6-bisphosphate <=> Glycerone phosphate + D-Glyceraldehyde 3-phosphate (R01068, EC 4.1.2.13). Catalysed by fructose-bisphosphate aldolase, class I: 118029467, 118037650, 118039694, 118039882, 118049051, 118050602, 118051590, 118057892, 118058968, 118063117.
(6) D-Fructose 1,6-bisphosphate <=> D-Fructose 6-phosphate. D-Fructose 1,6-bisphosphate + H2O <=> D-Fructose 6-phosphate + Orthophosphate (R00762, EC 3.1.3.11). Catalysed by fructose-1,6-bisphosphatase I: 118036145, 118037544, 118037545, 118041449, 118062250.
(7) D-Fructose 6-phosphate + D-Glyceraldehyde 3-phosphate <=> D-Erythrose 4-phosphate + D-Xylulose 5-phosphate (R01067, EC 2.2.1.1). Catalysed by transketolase: 118041315, 118042218, 118059789.
(8) D-Erythrose 4-phosphate + Glycerone phosphate <=> Sedoheptulose 1,7-bisphosphate. Sedoheptulose 1,7-bisphosphate <=> Glycerone phosphate + D-Erythrose 4-phosphate (R01829, EC 4.1.2.13). Catalysed by fructose-bisphosphate aldolase, class I: 118029467, 118037650, 118039694, 118039882, 118049051, 118050602, 118051590, 118057892, 118058968, 118063117.
(9) From the product of step 7: D-Erythrose 4-phosphate + D-Fructose 6-phosphate <=> Sedoheptulose 7-phosphate + D-Glyceraldehyde 3-phosphate. Sedoheptulose 7-phosphate + D-Glyceraldehyde 3-phosphate <=> D-Erythrose 4-phosphate + D-Fructose 6-phosphate (R08575, EC 2.2.1.2). Catalysed by transaldolase: 118035986, 118042699, 118054409.
(10) From the product of step 8: Sedoheptulose 1,7-bisphosphate <=> Sedoheptulose 7-phosphate. Sedoheptulose 1,7-bisphosphate + H2O <=> Sedoheptulose 7-phosphate + Orthophosphate (R01845, EC 3.1.3.37). Catalysed by sedoheptulose-bisphosphatase: 118052311, 118059631.
(11) Sedoheptulose 7-phosphate + D-Glyceraldehyde 3-phosphate <=> D-Ribose 5-phosphate + D-Xylulose 5-phosphate (R01641, EC 2.2.1.1). Catalysed by transketolase: 118041315, 118042218, 118059789.
(12) D-Ribose 5-phosphate <=> D-Ribulose 5-phosphate (R01056, EC 5.3.1.6). Catalysed by ribose 5-phosphate isomerase A: 118039867, 118040787, 118044052, 118045334, 118046356, 118051518, 118053109, 118053110.
(13) From the product of step 11: D-Xylulose 5-phosphate <=> D-Ribulose 5-phosphate. D-Ribulose 5-phosphate <=> D-Xylulose 5-phosphate (R01529, EC 5.1.3.1). Catalysed by ribulose-phosphate 3-epimerase: 118033380, 118063477.
(14) D-Ribulose 5-phosphate <=> D-Ribulose 1,5-bisphosphate. ATP + D-Ribulose 5-phosphate <=> ADP + D-Ribulose 1,5-bisphosphate (R01523, EC 2.7.1.19). Catalysed by phosphoribulokinase: 118028672.

Reaction sequence 7 (genes listed for only part of it):
(1) L-Phenylalanine <=> trans-Cinnamate. L-Phenylalanine <=> trans-Cinnamate + Ammonia (R00697, EC 4.3.1.24). Catalysed by phenylalanine ammonia-lyase: 118045919, 118048308, 118052332, 118060001, 118060002.
(2) trans-Cinnamate <=> 4-Coumarate. trans-Cinnamate + [Reduced NADPH---hemoprotein reductase] + Oxygen <=> 4-Coumarate + [Oxidized NADPH---hemoprotein reductase] + H2O (R02253, EC 1.14.14.91). Catalysed by trans-cinnamate 4-monooxygenase: 118042637, 118044218, 118054034.
(3) New starting compound: L-Tyrosine <=> 4-Coumarate. Reaction R00737. No gene is listed for this step.
(4) 4-Coumarate <=> p-Coumaroyl-CoA. ATP + 4-Coumarate + CoA <=> AMP + Diphosphate + p-Coumaroyl-CoA (R01616, EC 6.2.1.12). Catalysed by 4-coumarate--CoA ligase: 118028670, 118032475, 118036342, 118042928, 118044726, 118044727, 118044728, 118048808, 118053061, 118053957, 118054715, 118055998, 118057596, 118061083, 118062687.
(5) p-Coumaroyl-CoA <=> 4-Hydroxycinnamyl aldehyde. 4-Hydroxycinnamyl aldehyde + CoA + NADP+ <=> p-Coumaroyl-CoA + NADPH + H+ (R01615, EC 1.2.1.44). Catalysed by cinnamoyl-CoA reductase: 118034044, 118034046, 118034052, 118034053, 118034054, 118034058, 118034059, 118034060, 118053528, 118053529, 118053532, 118054652.
(6) 4-Hydroxycinnamyl aldehyde <=> 4-Coumaryl alcohol. 4-Hydroxycinnamyl aldehyde + NADPH + H+ <=> 4-Coumaryl alcohol + NADP+ (R07437, EC 1.1.1.195). Catalysed by cinnamyl-alcohol dehydrogenase: 118040756, 118040758, 118052663, 118052943, 118055351, 118059168; cinnamyl-alcohol dehydrogenase: 118029499, 118029500, 118029502, 118029503, 118029504, 118029505, 118029506, 118029507, 118035882, 118035884, 118035886, 118035887, 118035890, 118040810, 118040816, 118040820, 118040821, 118040832, 118040850, 118044378, 118045311, 118045312, 118045313, 118045314, 118048576, 118057267, 118061010.
(7) From the product of step 4: p-Coumaroyl-CoA <=> 4-Coumaroylshikimate. p-Coumaroyl-CoA + Shikimate <=> CoA + 4-Coumaroylshikimate (R02416, EC 2.3.1.133). Catalysed by shikimate O-hydroxycinnamoyltransferase: 118030233, 118033504, 118034014, 118034341, 118034374, 118034380, 118043146, 118046175, 118046176, 118047552, 118047645, 118047646, 118047648, 118048835, 118048836, 118048923, 118053131, 118053604, 118054672, 118058446, 118060260, 118060261, 118060262, 118060268.
(8) 4-Coumaroylshikimate <=> 5-O-Caffeoylshikimic acid. 4-Coumaroylshikimate + [Reduced NADPH---hemoprotein reductase] + Oxygen <=> 5-O-Caffeoylshikimic acid + [Oxidized NADPH---hemoprotein reductase] + H2O (R06582, EC 1.14.14.96). Catalysed by 5-O-(4-coumaroyl)-D-quinate 3'-monooxygenase: 118033187, 118033188, 118052995.
(9) 5-O-Caffeoylshikimic acid <=> Caffeoyl-CoA. 5-O-Caffeoylshikimic acid + CoA <=> Caffeoyl-CoA + Shikimate (R07433, EC 2.3.1.133). Catalysed by shikimate O-hydroxycinnamoyltransferase: 118030233, 118033504, 118034014, 118034341, 118034374, 118034380, 118043146, 118046175, 118046176, 118047552, 118047645, 118047646, 118047648, 118048835, 118048836, 118048923, 118053131, 118053604, 118054672, 118058446, 118060260, 118060261, 118060262, 118060268.
(10) Caffeoyl-CoA <=> Feruloyl-CoA. S-Adenosyl-L-methionine + Caffeoyl-CoA <=> S-Adenosyl-L-homocysteine + Feruloyl-CoA (R01942, EC 2.1.1.104). Catalysed by caffeoyl-CoA O-methyltransferase: 118046454, 118054196, 118054411, 118055414, 118059202.
(11) Feruloyl-CoA <=> Coniferyl aldehyde. Coniferyl aldehyde + CoA + NADP+ <=> Feruloyl-CoA + NADPH + H+ (R02193, EC 1.2.1.44). Catalysed by cinnamoyl-CoA reductase: 118034044, 118034046, 118034052, 118034053, 118034054, 118034058, 118034059, 118034060, 118053528, 118053529, 118053532, 118054652.
(12) Coniferyl aldehyde <=> Coniferyl alcohol. Coniferyl alcohol + NADP+ <=> Coniferyl aldehyde + NADPH + H+ (R02593, EC 1.1.1.195). Catalysed by cinnamyl-alcohol dehydrogenase: 118040756, 118040758, 118052663, 118052943, 118055351, 118059168; cinnamyl-alcohol dehydrogenase: 118029499, 118029500, 118029502, 118029503, 118029504, 118029505, 118029506, 118029507, 118035882, 118035884, 118035886, 118035887, 118035890, 118040810, 118040816, 118040820, 118040821, 118040832, 118040850, 118044378, 118045311, 118045312, 118045313, 118045314, 118048576, 118057267, 118061010.
(13) From the product of step 11: Coniferyl aldehyde <=> 5-Hydroxyconiferaldehyde. Coniferyl aldehyde + NADPH + H+ + Oxygen <=> 5-Hydroxyconiferaldehyde + NADP+ + H2O (R06572, EC 1.14.13.-). Catalysed by ferulate-5-hydroxylase: 118029814, 118058964, 118063108.
(14) 5-Hydroxyconiferaldehyde <=> Sinapoyl aldehyde. 5-Hydroxyconiferaldehyde + S-Adenosyl-L-methionine <=> Sinapoyl aldehyde + S-Adenosyl-L-homocysteine (R06576, EC 2.1.1.68). Catalysed by caffeic acid 3-O-methyltransferase / acetylserotonin O-methyltransferase / flavone 3'-O-methyltransferase: 118037805, 118040848, 118041177, 118041178, 118042464, 118043955, 118043959, 118063366, 118063469, 118063471.
(15) Sinapoyl aldehyde <=> Sinapyl alcohol. Sinapyl alcohol + NADP+ <=> Sinapoyl aldehyde + NADPH + H+ (R03918, EC 1.1.1.195). Catalysed by cinnamyl-alcohol dehydrogenase: 118040756, 118040758, 118052663, 118052943, 118055351, 118059168; cinnamyl-alcohol dehydrogenase: 118029499, 118029500, 118029502, 118029503, 118029504, 118029505, 118029506, 118029507, 118035882, 118035884, 118035886, 118035887, 118035890, 118040810, 118040816, 118040820, 118040821, 118040832, 118040850, 118044378, 118045311, 118045312, 118045313, 118045314, 118048576, 118057267, 118061010.

Reaction sequence 8:
(1) Acetyl-CoA + Oxaloacetate <=> Citrate. Citrate + CoA <=> Acetyl-CoA + H2O + Oxaloacetate (R00351, EC 2.3.3.1). Catalysed by citrate synthase: 118041821, 118045628, 118045907.
(2) Citrate <=> Isocitrate. Citrate <=> cis-Aconitate + H2O (R01325, EC 4.2.1.3). Catalysed by aconitate hydratase: 118029900, 118030570, 118040387, 118042678. Then: Isocitrate <=> cis-Aconitate + H2O (R01900, EC 4.2.1.3). Catalysed by aconitate hydratase: 118029900, 118030570, 118040387, 118042678. Alternatively: Citrate <=> Isocitrate (R01324, EC 4.2.1.3). Catalysed by aconitate hydratase: 118029900, 118030570, 118040387, 118042678.
(3) Isocitrate <=> 2-Oxoglutarate. Isocitrate + NADP+ <=> Oxalosuccinate + NADPH + H+ (R01899, EC 1.1.1.42). Catalysed by isocitrate dehydrogenase: 118030270, 118036894, 118037132, 118043115, 118055773. Then: Oxalosuccinate <=> 2-Oxoglutarate + CO2 (R00268, EC 1.1.1.42). Catalysed by isocitrate dehydrogenase: 118030270, 118036894, 118037132, 118043115, 118055773. Alternatively: Isocitrate + NADP+ <=> 2-Oxoglutarate + CO2 + NADPH + H+ (R00267, EC 1.1.1.42). Catalysed by isocitrate dehydrogenase: 118030270, 118036894, 118037132, 118043115, 118055773. Alternatively: Isocitrate + NAD+ <=> 2-Oxoglutarate + CO2 + NADH + H+ (R00709, EC 1.1.1.41). Catalysed by isocitrate dehydrogenase (NAD+): 118029965, 118032311, 118038911, 118045567, 118045920, 118048309.
(4) 2-Oxoglutarate + Enzyme N6-(lipoyl)lysine => [Dihydrolipoyllysine-residue succinyltransferase] S-succinyldihydrolipoyllysine. 2-Oxoglutarate + Thiamin diphosphate <=> 3-Carboxy-1-hydroxypropyl-ThPP + CO2 (R00621, EC 1.2.4.2). Catalysed by 2-oxoglutarate dehydrogenase E1 component: 118052186, 118059763. Then: 3-Carboxy-1-hydroxypropyl-ThPP + Enzyme N6-(lipoyl)lysine <=> [Dihydrolipoyllysine-residue succinyltransferase] S-succinyldihydrolipoyllysine + Thiamin diphosphate (R03316, EC 1.2.4.2). Catalysed by 2-oxoglutarate dehydrogenase E1 component: 118052186, 118059763. Alternatively: 2-Oxoglutarate + Enzyme N6-(lipoyl)lysine <=> [Dihydrolipoyllysine-residue succinyltransferase] S-succinyldihydrolipoyllysine + CO2 (R01700, EC 1.2.4.2). Catalysed by 2-oxoglutarate dehydrogenase E1 component: 118052186, 118059763.
(5) [Dihydrolipoyllysine-residue succinyltransferase] S-succinyldihydrolipoyllysine => Succinyl-CoA + Enzyme N6-(dihydrolipoyl)lysine. Succinyl-CoA + Enzyme N6-(dihydrolipoyl)lysine <=> CoA + [Dihydrolipoyllysine-residue succinyltransferase] S-succinyldihydrolipoyllysine (R02570, EC 2.3.1.61). Catalysed by 2-oxoglutarate dehydrogenase E2 component (dihydrolipoamide succinyltransferase): 118035338, 118040099, 118056833.
(6) Enzyme N6-(dihydrolipoyl)lysine <=> Enzyme N6-(lipoyl)lysine. Enzyme N6-(dihydrolipoyl)lysine + NAD+ <=> Enzyme N6-(lipoyl)lysine + NADH + H+ (R07618, EC 1.8.1.4). Catalysed by dihydrolipoyl dehydrogenase: 118046482, 118062423, 118062478.
(7) Succinyl-CoA <=> Succinate. GTP + Succinate + CoA <=> GDP + Orthophosphate + Succinyl-CoA (R00432, EC 6.2.1.4). Catalysed by succinyl-CoA synthetase alpha subunit: 118044366, 118057254; succinyl-CoA synthetase beta subunit: 118039664, 118056216. Alternatively: ITP + Succinate + CoA <=> IDP + Orthophosphate + Succinyl-CoA (R00727, EC 6.2.1.4). Catalysed by succinyl-CoA synthetase alpha subunit: 118044366, 118057254; succinyl-CoA synthetase beta subunit: 118039664, 118056216.
(8) Succinate <=> Fumarate. Quinone + Succinate <=> Hydroquinone + Fumarate (R02164, EC 1.3.5.1). Catalysed by succinate dehydrogenase (ubiquinone) flavoprotein subunit: 118029812, 118063293; succinate dehydrogenase (ubiquinone) iron-sulfur subunit: 118058130; succinate dehydrogenase (ubiquinone) cytochrome b560 subunit: 118051830, 118057488; succinate dehydrogenase (ubiquinone) subunit 4: sdh4 (39331219).
(9) Fumarate <=> (S)-Malate. (S)-Malate <=> Fumarate + H2O (R01082, EC 4.2.1.2). Catalysed by fumarate hydratase, class II: 118046825, 118062912.
(10) (S)-Malate <=> Oxaloacetate. (S)-Malate + NAD+ <=> Oxaloacetate + NADH + H+ (R00342, EC 1.1.1.37). Catalysed by malate dehydrogenase: 118042194, 118042251, 118048848, 118057252; malate dehydrogenase: 118035036, 118042730, 118042731, 118048618, 118051793, 118054103, 118055136, 118063178, 118063548.

Reaction sequence 9:
(1) Phytyl diphosphate + Homogentisate <=> 2-Methyl-6-phytylquinol. Phytyl diphosphate + Homogentisate <=> 2-Methyl-6-phytylquinol + Diphosphate + CO2 (R07500, EC 2.5.1.115). Catalysed by homogentisate phytyltransferase / homogentisate geranylgeranyltransferase: 118051289, 118051583.
(2) 2-Methyl-6-phytylquinol <=> 2,3-Dimethyl-5-phytylquinol. 2-Methyl-6-phytylquinol + S-Adenosyl-L-methionine <=> 2,3-Dimethyl-5-phytylquinol + S-Adenosyl-L-homocysteine (R07501, EC 2.1.1.295). Catalysed by MPBQ/MSBQ methyltransferase: 118049320, 118056626, 118061641.
(3) 2,3-Dimethyl-5-phytylquinol <=> gamma-Tocopherol (R07502, EC 5.5.1.24). Catalysed by tocopherol cyclase: 118032790, 118051181, 118053486.
(4) gamma-Tocopherol <=> alpha-Tocopherol. S-Adenosyl-L-methionine + gamma-Tocopherol <=> S-Adenosyl-L-homocysteine + alpha-Tocopherol (R07236, EC 2.1.1.95). Catalysed by tocopherol O-methyltransferase: 118053559.
(5) From the product of step 1: 2-Methyl-6-phytylquinol <=> delta-Tocopherol (R07503, EC 5.5.1.24). Catalysed by tocopherol cyclase: 118032790, 118051181, 118053486.
(6) delta-Tocopherol <=> beta-Tocopherol. delta-Tocopherol + S-Adenosyl-L-methionine <=> beta-Tocopherol + S-Adenosyl-L-homocysteine (R07504, EC 2.1.1.95). Catalysed by tocopherol O-methyltransferase: 118053559.
(7) From the substrate of step 1: Geranylgeranyl diphosphate + Homogentisate <=> 6-Geranylgeranyl-2-methylbenzene-1,4-diol. Geranylgeranyl diphosphate + Homogentisate <=> Diphosphate + 6-Geranylgeranyl-2-methylbenzene-1,4-diol + CO2 (R10708, EC 2.5.1.116). Catalysed by homogentisate phytyltransferase / homogentisate geranylgeranyltransferase: 118051289, 118051583.
(8) 6-Geranylgeranyl-2-methylbenzene-1,4-diol <=> 6-Geranylgeranyl-2,3-dimethylbenzene-1,4-diol. S-Adenosyl-L-methionine + 6-Geranylgeranyl-2-methylbenzene-1,4-diol <=> S-Adenosyl-L-homocysteine + 6-Geranylgeranyl-2,3-dimethylbenzene-1,4-diol (R10710, EC 2.1.1.295). Catalysed by MPBQ/MSBQ methyltransferase: 118049320, 118056626, 118061641.
(9) 6-Geranylgeranyl-2,3-dimethylbenzene-1,4-diol <=> gamma-Tocotrienol. gamma-Tocotrienol <=> 6-Geranylgeranyl-2,3-dimethylbenzene-1,4-diol (R10624, EC 5.5.1.24). Catalysed by tocopherol cyclase: 118032790, 118051181, 118053486.
(10) gamma-Tocotrienol <=> alpha-Tocotrienol. S-Adenosyl-L-methionine + gamma-Tocotrienol <=> S-Adenosyl-L-homocysteine + alpha-Tocotrienol (R10491, EC 2.1.1.95). Catalysed by tocopherol O-methyltransferase: 118053559.
(11) From the product of step 7: 6-Geranylgeranyl-2-methylbenzene-1,4-diol <=> delta-Tocotrienol. delta-Tocotrienol <=> 6-Geranylgeranyl-2-methylbenzene-1,4-diol (R10623, EC 5.5.1.24). Catalysed by tocopherol cyclase: 118032790, 118051181, 118053486.
(12) delta-Tocotrienol <=> beta-Tocotrienol. S-Adenosyl-L-methionine + delta-Tocotrienol <=> S-Adenosyl-L-homocysteine + beta-Tocotrienol (R10492, EC 2.1.1.95). Catalysed by tocopherol O-methyltransferase: 118053559.

Reaction sequence 10 (genes listed for only part of it):
(1) GTP <=> Formamidopyrimidine nucleoside triphosphate. GTP + H2O <=> Formamidopyrimidine nucleoside triphosphate (R00428, EC 3.5.4.16). Catalysed by GTP cyclohydrolase IA: 118039646, 118049932.
(2) Formamidopyrimidine nucleoside triphosphate <=> 2,5-Diaminopyrimidine nucleoside triphosphate. Formamidopyrimidine nucleoside triphosphate + H2O <=> 2,5-Diaminopyrimidine nucleoside triphosphate + Formate (R05046, EC 3.5.4.16). Catalysed by GTP cyclohydrolase IA: 118039646, 118049932.
(3) 2,5-Diaminopyrimidine nucleoside triphosphate <=> 2,5-Diamino-6-(5'-triphosphoryl-3',4'-trihydroxy-2'-oxopentyl)-amino-4-oxopyrimidine (R05048, EC 3.5.4.16). Catalysed by GTP cyclohydrolase IA: 118039646, 118049932.
(4) 2,5-Diamino-6-(5'-triphosphoryl-3',4'-trihydroxy-2'-oxopentyl)-amino-4-oxopyrimidine <=> 7,8-Dihydroneopterin 3'-triphosphate. 7,8-Dihydroneopterin 3'-triphosphate + H2O <=> 2,5-Diamino-6-(5'-triphosphoryl-3',4'-trihydroxy-2'-oxopentyl)-amino-4-oxopyrimidine (R04639, EC 3.5.4.16). Catalysed by GTP cyclohydrolase IA: 118039646, 118049932.
(5) 7,8-Dihydroneopterin 3'-triphosphate <=> Dihydroneopterin phosphate. Reaction R04638. No gene is listed for this step.
(6) Dihydroneopterin phosphate <=> 7,8-Dihydroneopterin. Reaction R04621. No gene is listed for this step.
- Alternative to steps 5-6: 7,8-Dihydroneopterin 3'-triphosphate <=> 7,8-Dihydroneopterin. 7,8-Dihydroneopterin 3'-triphosphate + 3 H2O <=> 7,8-Dihydroneopterin + 3 Orthophosphate (R04620, EC 3.1.3.1). Catalysed by alkaline phosphatase D: 118061853.
(7) 7,8-Dihydroneopterin <=> 6-(Hydroxymethyl)-7,8-dihydropterin. 7,8-Dihydroneopterin <=> Glycolaldehyde + 6-(Hydroxymethyl)-7,8-dihydropterin (R03504, EC 4.1.2.25). Catalysed by 7,8-dihydroneopterin aldolase/epimerase/oxygenase: 118049632.
(8) 6-(Hydroxymethyl)-7,8-dihydropterin <=> 6-Hydroxymethyl-7,8-dihydropterin diphosphate. ATP + 6-(Hydroxymethyl)-7,8-dihydropterin <=> AMP + 6-Hydroxymethyl-7,8-dihydropterin diphosphate (R03503, EC 2.7.6.3). Catalysed by 2-amino-4-hydroxy-6-hydroxymethyldihydropteridine diphosphokinase / dihydropteroate synthase: 118062385.
(9) From the product of step 7: 6-(Hydroxymethyl)-7,8-dihydropterin <=> Dihydropteroate. 6-(Hydroxymethyl)-7,8-dihydropterin + 4-Aminobenzoate <=> Dihydropteroate + H2O (R03066, EC 2.5.1.15). Catalysed by 2-amino-4-hydroxy-6-hydroxymethyldihydropteridine diphosphokinase / dihydropteroate synthase: 118062385.
(10) From the product of step 8: 6-Hydroxymethyl-7,8-dihydropterin diphosphate <=> Dihydropteroate. 6-Hydroxymethyl-7,8-dihydropterin diphosphate + 4-Aminobenzoate <=> Diphosphate + Dihydropteroate (R03067, EC 2.5.1.15). Catalysed by 2-amino-4-hydroxy-6-hydroxymethyldihydropteridine diphosphokinase / dihydropteroate synthase: 118062385.
(11) Dihydropteroate <=> Dihydrofolate. ATP + Dihydropteroate + L-Glutamate <=> ADP + Orthophosphate + Dihydrofolate (R02237, EC 6.3.2.12, 6.3.2.17). Catalysed by folylpolyglutamate synthase: 118031940, 118052253, 118053069, 118059669; dihydrofolate synthase: 118057223.
(12) Dihydrofolate <=> Tetrahydrofolate. Tetrahydrofolate + NAD+ <=> Dihydrofolate + NADH + H+ (R00936, EC 1.5.1.3). Catalysed by dihydrofolate reductase / thymidylate synthase: 118039734, 118058921, 118062116. Alternatively: Tetrahydrofolate + NADP+ <=> Dihydrofolate + NADPH + H+ (R00939, EC 1.5.1.3). Catalysed by dihydrofolate reductase / thymidylate synthase: 118039734, 118058921, 118062116.

Reaction sequence 11:
(1) beta-D-Glucose 6-phosphate <=> D-Glucono-1,5-lactone 6-phosphate. beta-D-Glucose 6-phosphate + NADP+ <=> D-Glucono-1,5-lactone 6-phosphate + NADPH + H+ (R02736, EC 1.1.1.363, 1.1.1.49). Catalysed by glucose-6-phosphate 1-dehydrogenase: 118043007, 118046130, 118046894, 118054473, 118058125, 118060900. Alternatively: beta-D-Glucose 6-phosphate + NAD+ <=> D-Glucono-1,5-lactone 6-phosphate + NADH + H+ (R10907, EC 1.1.1.363). Catalysed by glucose-6-phosphate 1-dehydrogenase: 118043007, 118046130, 118046894, 118054473, 118058125, 118060900.
(2) D-Glucono-1,5-lactone 6-phosphate <=> 6-Phospho-D-gluconate. D-Glucono-1,5-lactone 6-phosphate + H2O <=> 6-Phospho-D-gluconate (R02035, EC 3.1.1.31). Catalysed by 6-phosphogluconolactonase: 118043279, 118046698, 118057086, 118057087, 118062396.
(3) 6-Phospho-D-gluconate <=> D-Ribulose 5-phosphate. 6-Phospho-D-gluconate + NADP+ <=> D-Ribulose 5-phosphate + CO2 + NADPH + H+ (R01528, EC 1.1.1.44). Catalysed by 6-phosphogluconate dehydrogenase: 118030134, 118033820, 118034952, 118039032, 118039033, 118039034, 118039987, 118051290. Alternatively: 6-Phospho-D-gluconate + NAD+ <=> D-Ribulose 5-phosphate + CO2 + NADH + H+ (R10221, EC 1.1.1.343). Catalysed by 6-phosphogluconate dehydrogenase: 118030134, 118033820, 118034952, 118039032, 118039033, 118039034, 118039987, 118051290.
(4) D-Ribulose 5-phosphate <=> D-Xylulose 5-phosphate. Reaction R01529 (118033380, 118063477), as in step 13 of reaction sequence 6.
(5) From the product of step 3: D-Ribulose 5-phosphate <=> D-Ribose 5-phosphate. Reaction R01056 (118039867, 118040787, 118044052, 118045334, 118046356, 118051518, 118053109, 118053110), as in step 12 of reaction sequence 6.
(6) D-Ribose 5-phosphate + D-Xylulose 5-phosphate <=> Sedoheptulose 7-phosphate + D-Glyceraldehyde 3-phosphate. Reaction R01641 (118041315, 118042218, 118059789), as in step 11 of reaction sequence 6.
(7) Sedoheptulose 7-phosphate + D-Glyceraldehyde 3-phosphate <=> D-Erythrose 4-phosphate + D-Fructose 6-phosphate. Reaction R08575 (118035986, 118042699, 118054409), as in step 9 of reaction sequence 6.
(8) D-Erythrose 4-phosphate + D-Xylulose 5-phosphate <=> D-Fructose 6-phosphate + D-Glyceraldehyde 3-phosphate. Reaction R01067 (118041315, 118042218, 118059789), as in step 7 of reaction sequence 6.
(9) D-Fructose 6-phosphate <=> alpha-D-Glucose 6-phosphate. alpha-D-Glucose 6-phosphate <=> D-Fructose 6-phosphate (R13199, EC 5.3.1.9). Catalysed by glucose-6-phosphate isomerase: 118031567, 118039944.
(10) alpha-D-Glucose 6-phosphate <=> beta-D-Glucose 6-phosphate (R02739, EC 5.1.3.15, 5.3.1.9). Catalysed by glucose-6-phosphate 1-epimerase: 118033823, 118049054, 118050406, 118051593, 118053963, 118054705, 118057686, 118063337; glucose-6-phosphate isomerase: 118031567, 118039944.

Reaction sequence 12:
(1) Pyruvate <=> (S)-2-Acetolactate. (S)-2-Acetolactate + CO2 <=> 2 Pyruvate (R00226, EC 2.2.1.6). Catalysed by acetolactate synthase I/II/III large subunit: 118044670, 118057405; acetolactate synthase I/III small subunit: 118043135, 118055798, 118059612.
(2) (S)-2-Acetolactate <=> 3-Hydroxy-3-methyl-2-oxobutanoic acid (R05071, EC 1.1.1.86). Catalysed by ketol-acid reductoisomerase: 118031344, 118047303, 118056563.
(3) 3-Hydroxy-3-methyl-2-oxobutanoic acid => (R)-2,3-Dihydroxy-3-methylbutanoate. (R)-2,3-Dihydroxy-3-methylbutanoate + NADP+ <=> 3-Hydroxy-3-methyl-2-oxobutanoic acid + NADPH + H+ (R04440, EC 1.1.1.86). Catalysed by ketol-acid reductoisomerase: 118031344, 118047303, 118056563.
- Alternative to steps 2-3: (S)-2-Acetolactate => (R)-2,3-Dihydroxy-3-methylbutanoate. (R)-2,3-Dihydroxy-3-methylbutanoate + NADP+ <=> (S)-2-Acetolactate + NADPH + H+ (R04439, EC 1.1.1.86). Catalysed by ketol-acid reductoisomerase: 118031344, 118047303, 118056563.
(4) (R)-2,3-Dihydroxy-3-methylbutanoate <=> 3-Methyl-2-oxobutanoic acid. (R)-2,3-Dihydroxy-3-methylbutanoate <=> 3-Methyl-2-oxobutanoic acid + H2O (R04441, EC 4.2.1.9). Catalysed by dihydroxy-acid dehydratase: 118054542, 118061432.
(5) 3-Methyl-2-oxobutanoic acid <=> L-Valine. L-Valine + 2-Oxoglutarate <=> 3-Methyl-2-oxobutanoic acid + L-Glutamate (R01214, EC 2.6.1.42). Catalysed by branched-chain amino acid aminotransferase: 118031393, 118048628, 118059055, 118063362.
(6) New starting compound: 2-Oxobutanoate <=> (S)-2-Aceto-2-hydroxybutanoate. Pyruvate + 2-Oxobutanoate <=> (S)-2-Aceto-2-hydroxybutanoate + CO2 (R08648, EC 2.2.1.6). Catalysed by acetolactate synthase I/II/III large subunit: 118044670, 118057405; acetolactate synthase I/III small subunit: 118043135, 118055798, 118059612.
(7) (S)-2-Aceto-2-hydroxybutanoate <=> (R)-3-Hydroxy-3-methyl-2-oxopentanoate (R05069, EC 1.1.1.86). Catalysed by ketol-acid reductoisomerase: 118031344, 118047303, 118056563.
(8) (R)-3-Hydroxy-3-methyl-2-oxopentanoate => (R)-2,3-Dihydroxy-3-methylpentanoate. (R)-2,3-Dihydroxy-3-methylpentanoate + NADP+ <=> (R)-3-Hydroxy-3-methyl-2-oxopentanoate + NADPH + H+ (R05068, EC 1.1.1.86). Catalysed by ketol-acid reductoisomerase: 118031344, 118047303, 118056563.
(9) (R)-2,3-Dihydroxy-3-methylpentanoate <=> (S)-3-Methyl-2-oxopentanoic acid. (R)-2,3-Dihydroxy-3-methylpentanoate <=> (S)-3-Methyl-2-oxopentanoic acid + H2O (R05070, EC 4.2.1.9). Catalysed by dihydroxy-acid dehydratase: 118054542, 118061432.

This pathway is Metabolic pathways - Populus alba (white poplar).
KEGG pathway palz01100
